A KEGG organism pathway
Organism: Ralstonia pickettii DTP0602 (Prokaryotes > Bacteria > Betaproteobacteria > Ralstonia) (part 10 of 11)
Genes are placed on KEGG's reference pathway by orthology. The organism may not use every step.

Further reactions:
Urea <=> HCO3-. Urea + 2 H2O <=> HCO3- + 2 Ammonia (R13420, EC 3.5.1.5). Catalysed by urease subunit alpha: ureC (N234_05100); urease subunit beta: ureB (N234_05095); urease subunit gamma: ureA (N234_05085).
HCO3- <=> CO2. HCO3- + H+ <=> CO2 + H2O (R10092, EC 4.2.1.1). Catalysed by carbonic anhydrase: N234_00635, N234_32815; carbonic anhydrase: N234_33505.
alpha-Maltose 1-phosphate <=> Amylose. alpha-Maltose 1-phosphate + Amylose(n) <=> Orthophosphate + Amylose(n+2) (R09994, EC 2.4.99.16). Catalysed by starch synthase (maltosyl-transferring): N234_29590.
Starch <=> Dextrin. Starch <=> Dextrin + Maltose (R02112, EC 3.2.1.1). Catalysed by maltose alpha-D-glucosyltransferase / alpha-amylase: N234_29595.
Maltodextrin <=> Maltose. Maltodextrin + H2O <=> Maltose (R11262, EC 3.2.1.1). Catalysed by maltose alpha-D-glucosyltransferase / alpha-amylase: N234_29595.
Maltose <=> alpha,alpha-Trehalose (R01557, EC 5.4.99.16). Catalysed by maltose alpha-D-glucosyltransferase / alpha-amylase: N234_29595.
Maltose <=> D-Glucose. Amylose + n D-Glucose <=> n Maltose (R05196, EC 2.4.1.25). Catalysed by 4-alpha-glucanotransferase: N234_29610.
S-Adenosyl-L-homocysteine <=> S-Inosyl-L-homocysteine. S-Adenosyl-L-homocysteine + H2O <=> S-Inosyl-L-homocysteine + Ammonia (R00193, EC 3.5.4.28). Catalysed by 5-methylthioadenosine/S-adenosylhomocysteine deaminase: N234_25660.
Tetrahydrobiopterin <=> 4a-Hydroxytetrahydrobiopterin. L-Phenylalanine + Tetrahydrobiopterin + Oxygen <=> L-Tyrosine + 4a-Hydroxytetrahydrobiopterin (R07211, EC 1.14.16.1). Catalysed by phenylalanine-4-hydroxylase: N234_20540.
4a-Hydroxytetrahydrobiopterin <=> Dihydrobiopterin. 4a-Hydroxytetrahydrobiopterin <=> Dihydrobiopterin + H2O (R04734, EC 4.2.1.96). Catalysed by 4a-hydroxytetrahydrobiopterin dehydratase: N234_02085, N234_20545.
Tetrahydrobiopterin <=> 7,8-Dihydrobiopterin. Tetrahydrobiopterin + NADP+ <=> 7,8-Dihydrobiopterin + NADPH + H+ (R11765, EC 1.5.1.3). Catalysed by dihydrofolate reductase: N234_15285.
L-Ornithine <=> L-Proline. L-Ornithine <=> L-Proline + Ammonia (R00671, EC 4.3.1.12). Catalysed by ornithine cyclodeaminase: N234_03465.
O-Acetyl-L-serine <=> S-Sulfo-L-cysteine. O-Acetyl-L-serine + Thiosulfate <=> S-Sulfo-L-cysteine + Acetate (R03132, EC 2.5.1.144). Catalysed by S-sulfo-L-cysteine synthase (O-acetyl-L-serine-dependent): N234_04080.
Tyramine <=> 4-Hydroxyphenylacetaldehyde. Tyramine + H2O + Oxygen <=> 4-Hydroxyphenylacetaldehyde + Ammonia + Hydrogen peroxide (R02382, EC 1.4.3.4). Catalysed by monoamine oxidase: N234_34470, N234_34540.
(S)-3-Sulfolactate <=> 3-Sulfopyruvate. (S)-3-Sulfolactate + NAD+ <=> 3-Sulfopyruvate + NADH + H+ (R05693, EC 1.1.1.310). Catalysed by (S)-sulfolactate dehydrogenase: N234_02635.
(2R)-3-Sulfolactate <=> 3-Sulfopyruvate. (2R)-3-Sulfolactate + NADP+ <=> 3-Sulfopyruvate + NADPH + H+ (R07137, EC 1.1.1.338). Catalysed by (2R)-3-sulfolactate dehydrogenase (NADP+): N234_02640.
(2R)-3-Sulfolactate <=> Pyruvate. (2R)-3-Sulfolactate <=> Pyruvate + HSO3- (R07633, EC 4.4.1.24). Catalysed by (2R)-sulfolactate sulfo-lyase subunit alpha: N234_02625; (2R)-sulfolactate sulfo-lyase subunit beta: N234_02630.
Galactosylceramide <=> Sulfatide. Sulfatide + H2O <=> Galactosylceramide + Sulfate (R04856, EC 3.1.6.1). Catalysed by arylsulfatase: N234_18115.
Reduced FMN <=> FMN. Reduced FMN + NADP+ <=> FMN + NADPH + H+ (R05706, EC 1.5.1.38). Catalysed by FMN reductase: N234_13075.
Reduced FMN <=> Dimethylbenzimidazole. Reduced FMN + Oxygen <=> Dimethylbenzimidazole + D-Erythrose 4-phosphate + H2O (R09083, EC 1.13.11.79). Catalysed by 5,6-dimethylbenzimidazole synthase: N234_09705.
Reduced FMN <=> Prenylated FMNH2. Dimethylallyl phosphate + Reduced FMN <=> Prenylated FMNH2 + Orthophosphate (R11225, EC 2.5.1.129). Catalysed by flavin prenyltransferase: N234_18905.
S-(Hydroxymethyl)glutathione <=> S-Formylglutathione. S-(Hydroxymethyl)glutathione + NAD+ <=> S-Formylglutathione + NADH + H+ (R06983, EC 1.1.1.284). Catalysed by S-(hydroxymethyl)glutathione dehydrogenase / alcohol dehydrogenase: N234_09210, N234_25585, N234_27135, N234_33850.
S-Formylglutathione <=> Formate. S-Formylglutathione + H2O <=> Formate + Glutathione (R00527, EC 3.1.2.12). Catalysed by S-formylglutathione hydrolase: N234_09205, N234_25590, N234_27130.
D-Galactaro-1,5-lactone <=> D-Galactaro-1,4-lactone (R10846, EC 5.4.1.4). Catalysed by D-galactarolactone isomerase: N234_10395, N234_23755.
Molybdoenzyme molybdenum cofactor <=> Guanylyl molybdenum cofactor. Molybdoenzyme molybdenum cofactor + GTP <=> Guanylyl molybdenum cofactor + Diphosphate (R11581, EC 2.7.7.77). Catalysed by molybdenum cofactor guanylyltransferase: N234_14675.
Molybdoenzyme molybdenum cofactor <=> Cytidylyl molybdenum cofactor. Molybdoenzyme molybdenum cofactor + CTP <=> Cytidylyl molybdenum cofactor + Diphosphate (R11582, EC 2.7.7.76). Catalysed by molybdenum cofactor cytidylyltransferase: N234_02090.
Dopamine <=> 3,4-Dihydroxyphenylacetaldehyde. Dopamine + H2O + Oxygen <=> 3,4-Dihydroxyphenylacetaldehyde + Ammonia + Hydrogen peroxide (R04300, EC 1.4.3.4). Catalysed by monoamine oxidase: N234_34470, N234_34540.
3-Methoxytyramine <=> 3-Methoxy-4-hydroxyphenylacetaldehyde. 3-Methoxytyramine + H2O + Oxygen <=> 3-Methoxy-4-hydroxyphenylacetaldehyde + Hydrogen peroxide + Ammonia (R04890, EC 1.4.3.4). Catalysed by monoamine oxidase: N234_34470, N234_34540.
5-Oxoproline <=> L-Glutamate. ATP + 5-Oxoproline + 2 H2O <=> ADP + Orthophosphate + L-Glutamate (R00251, EC 3.5.2.9). Catalysed by 5-oxoprolinase (ATP-hydrolysing) subunit A: N234_00410, N234_29075, N234_34715; 5-oxoprolinase (ATP-hydrolysing) subunit B: N234_00400, N234_29065; 5-oxoprolinase (ATP-hydrolysing) subunit C: N234_00405, N234_29070.
Propanoate <=> Propanoyl-CoA. ATP + Propanoate + CoA <=> ADP + Orthophosphate + Propanoyl-CoA (R00920, EC 6.2.1.13). Catalysed by acetate---CoA ligase (ADP-forming): N234_10185, N234_21480, N234_23290, N234_26195, N234_33745, N234_33860.
Propanoate <=> Propanoyl-CoA. ATP + Propanoate + CoA <=> AMP + Diphosphate + Propanoyl-CoA (R00925, EC 6.2.1.1, 6.2.1.17). Catalysed by acetyl-CoA synthetase: N234_05640, N234_08365, N234_08635, N234_12565, N234_14385, N234_22680, N234_25040, N234_26585, N234_28105; propionyl-CoA synthetase: prpE (N234_14095).
Propanoate <=> Propanoyl-CoA. Acetyl-CoA + Propanoate <=> Acetate + Propanoyl-CoA (R00928, EC 2.8.3.1). Catalysed by propionate CoA-transferase: N234_10255, N234_15365, N234_25715.
Propanoate <=> Propanoyl phosphate. ATP + Propanoate <=> ADP + Propanoyl phosphate (R01353, EC 2.7.2.1). Catalysed by acetate kinase: N234_27775.
D-Tagatose 6-phosphate <=> D-Tagatose 1,6-bisphosphate. D-Tagatose 6-phosphate + ATP <=> D-Tagatose 1,6-bisphosphate + ADP (R03236, EC 2.7.1.11). Catalysed by 6-phosphofructokinase 2: N234_08470.
D-Tagatose 6-phosphate <=> D-Tagatose 1,6-bisphosphate. CTP + D-Tagatose 6-phosphate <=> CDP + D-Tagatose 1,6-bisphosphate (R03237, EC 2.7.1.11). Catalysed by 6-phosphofructokinase 2: N234_08470.
D-Tagatose 6-phosphate <=> D-Tagatose 1,6-bisphosphate. UTP + D-Tagatose 6-phosphate <=> UDP + D-Tagatose 1,6-bisphosphate (R03238, EC 2.7.1.11). Catalysed by 6-phosphofructokinase 2: N234_08470.
D-Tagatose 6-phosphate <=> D-Tagatose 1,6-bisphosphate. ITP + D-Tagatose 6-phosphate <=> IDP + D-Tagatose 1,6-bisphosphate (R03239, EC 2.7.1.11). Catalysed by 6-phosphofructokinase 2: N234_08470.
myo-Inositol 4-phosphate <=> myo-Inositol. myo-Inositol 4-phosphate + H2O <=> myo-Inositol + Orthophosphate (R01186, EC 3.1.3.25). Catalysed by myo-inositol-1(or 4)-monophosphatase: N234_05725.
Glycerone <=> Glycerol. Glycerol + NAD+ <=> Glycerone + NADH + H+ (R01034, EC 1.1.1.6). Catalysed by glycerol dehydrogenase: N234_11310.
4-Aminobutyraldehyde <=> 4-Aminobutanoate. 4-Aminobutyraldehyde + NADP+ + H2O <=> 4-Aminobutanoate + NADPH + H+ (R01986, EC 1.2.1.3). Catalysed by aldehyde dehydrogenase (NAD+): N234_03770, N234_11175, N234_12630, N234_23300, N234_29465, N234_36370.
4-Aminobutyraldehyde <=> 4-Aminobutanoate. 4-Aminobutyraldehyde + NAD+ + H2O <=> 4-Aminobutanoate + NADH + H+ (R02549, EC 1.2.1.3). Catalysed by aldehyde dehydrogenase (NAD+): N234_03770, N234_11175, N234_12630, N234_23300, N234_29465, N234_36370.
Spermidine <=> 1,3-Diaminopropane + 4-Aminobutyraldehyde. Spermidine + Oxygen + H2O <=> 1,3-Diaminopropane + 4-Aminobutyraldehyde + Hydrogen peroxide (R01914, EC 1.5.99.6). Catalysed by spermidine dehydrogenase: N234_07935.
Spermidine <=> 1,3-Diaminopropane + 4-Aminobutyraldehyde. Spermidine + Acceptor + H2O <=> 1,3-Diaminopropane + 4-Aminobutyraldehyde + Reduced acceptor (R01915, EC 1.5.99.6). Catalysed by spermidine dehydrogenase: N234_07935.
5-Hydroxy-N-formylkynurenine <=> 5-Hydroxykynurenine. 5-Hydroxy-N-formylkynurenine + H2O <=> 5-Hydroxykynurenine + Formate (R04911, EC 3.5.1.9). Catalysed by arylformamidase: N234_17120; arylformamidase: N234_15855.
L-Noradrenaline <=> 3,4-Dihydroxymandelaldehyde. L-Noradrenaline + H2O + Oxygen <=> 3,4-Dihydroxymandelaldehyde + Ammonia + Hydrogen peroxide (R02532, EC 1.4.3.4). Catalysed by monoamine oxidase: N234_34470, N234_34540.
3,4-Dihydroxymandelaldehyde <=> L-Adrenaline. L-Adrenaline + H2O + Oxygen <=> 3,4-Dihydroxymandelaldehyde + Methylamine + Hydrogen peroxide (R02919, EC 1.4.3.4). Catalysed by monoamine oxidase: N234_34470, N234_34540.
L-Metanephrine <=> 3-Methoxy-4-hydroxyphenylglycolaldehyde. L-Metanephrine + H2O + Oxygen <=> 3-Methoxy-4-hydroxyphenylglycolaldehyde + Hydrogen peroxide + Methylamine (R04894, EC 1.4.3.4). Catalysed by monoamine oxidase: N234_34470, N234_34540.
3,4-Dihydroxymandelaldehyde <=> 3,4-Dihydroxyphenylethyleneglycol. 3,4-Dihydroxyphenylethyleneglycol + NAD+ <=> 3,4-Dihydroxymandelaldehyde + NADH + H+ (R04880, EC 1.1.1.1). Catalysed by S-(hydroxymethyl)glutathione dehydrogenase / alcohol dehydrogenase: N234_09210, N234_25585, N234_27135, N234_33850; alcohol dehydrogenase, propanol-preferring: N234_08475, N234_31415.
L-Normetanephrine <=> 3-Methoxy-4-hydroxyphenylglycolaldehyde. L-Normetanephrine + H2O + Oxygen <=> 3-Methoxy-4-hydroxyphenylglycolaldehyde + Ammonia + Hydrogen peroxide (R04893, EC 1.4.3.4). Catalysed by monoamine oxidase: N234_34470, N234_34540.
Creatinine <=> Creatine. Creatinine + H2O <=> Creatine (R01884, EC 3.5.2.10). Catalysed by creatinine amidohydrolase: N234_21445.
Creatinine <=> N-Methylhydantoin. Creatinine + H2O <=> N-Methylhydantoin + Ammonia (R02922, EC 3.5.4.21). Catalysed by cytosine/creatinine deaminase: N234_05820, N234_29760.
N-Methylhydantoin <=> N-Carbamoylsarcosine. ATP + N-Methylhydantoin + 2 H2O <=> ADP + Orthophosphate + N-Carbamoylsarcosine (R03187, EC 3.5.2.14). Catalysed by N-methylhydantoinase A: N234_32945; N-methylhydantoinase B: N234_32940.
L-Glutamate 5-semialdehyde <=> L-Glutamate. L-Glutamate 5-semialdehyde + NAD+ + H2O <=> L-Glutamate + NADH + H+ (R00245, EC 1.2.1.88). Catalysed by 1-pyrroline-5-carboxylate dehydrogenase: N234_05885, N234_36450; RHH-type transcriptional regulator, proline utilization regulon repressor / proline dehydrogenase / delta 1-pyrroline-5-carboxylate dehydrogenase: putA.
Parapyruvate <=> Pyruvate. Parapyruvate <=> 2 Pyruvate (R00008, EC 4.1.3.17). Catalysed by 4-hydroxy-4-methyl-2-oxoglutarate aldolase: N234_26325, N234_28990, N234_29045, N234_29335, N234_29380.
sn-Glycerol 3-phosphate <=> Glycerone phosphate. sn-Glycerol 3-phosphate + NAD+ <=> Glycerone phosphate + NADH + H+ (R00842, EC 1.1.1.94). Catalysed by glycerol-3-phosphate dehydrogenase (NAD(P)+): N234_01555.
sn-Glycerol 3-phosphate <=> Glycerone phosphate. sn-Glycerol 3-phosphate + NADP+ <=> Glycerone phosphate + NADPH + H+ (R00844, EC 1.1.1.94). Catalysed by glycerol-3-phosphate dehydrogenase (NAD(P)+): N234_01555.
sn-Glycerol 3-phosphate <=> Glycerol. ATP + Glycerol <=> ADP + sn-Glycerol 3-phosphate (R00847, EC 2.7.1.30). Catalysed by glycerol kinase: glpK (N234_14305).
sn-Glycerol 3-phosphate <=> Glycerone phosphate. sn-Glycerol 3-phosphate + FAD <=> Glycerone phosphate + FADH2 (R00848, EC 1.1.5.3). Catalysed by glycerol-3-phosphate dehydrogenase: N234_14310.
sn-Glycerol 3-phosphate <=> 1-Acyl-sn-glycerol 3-phosphate. Acyl phosphate + sn-Glycerol 3-phosphate <=> 1-Acyl-sn-glycerol 3-phosphate + Orthophosphate (R12241, EC 2.3.1.275). Catalysed by acyl phosphate:glycerol-3-phosphate acyltransferase: N234_02910.
1,2-Diacyl-sn-glycerol <=> Phosphatidate. ATP + 1,2-Diacyl-sn-glycerol <=> ADP + Phosphatidate (R02240, EC 2.7.1.107). Catalysed by diacylglycerol kinase (ATP): N234_04815.
N-Acetyl-D-glucosamine 6-phosphate <=> D-Glucosamine 6-phosphate. N-Acetyl-D-glucosamine 6-phosphate + H2O <=> D-Glucosamine 6-phosphate + Acetate (R02059, EC 3.5.1.25). Catalysed by N-acetylglucosamine-6-phosphate deacetylase: N234_01435.
1-Aminocyclopropane-1-carboxylate <=> 2-Oxobutanoate. 1-Aminocyclopropane-1-carboxylate + H2O <=> 2-Oxobutanoate + Ammonia (R00997, EC 3.5.99.7). Catalysed by 1-aminocyclopropane-1-carboxylate deaminase: N234_27825, N234_37345.
Phosphatidylethanolamine <=> Phosphatidate. Phosphatidylethanolamine + H2O <=> Ethanolamine + Phosphatidate (R02051, EC 3.1.4.4). Catalysed by phospholipase D1/2: N234_25470.
Ethanolamine <=> Acetaldehyde. Ethanolamine <=> Acetaldehyde + Ammonia (R00749, EC 4.3.1.7). Catalysed by ethanolamine ammonia-lyase large subunit: N234_21350; ethanolamine ammonia-lyase small subunit: N234_21355.
CDP-diacylglycerol <=> Phosphatidylglycerophosphate. CDP-diacylglycerol + sn-Glycerol 3-phosphate <=> CMP + Phosphatidylglycerophosphate (R01801, EC 2.7.8.5). Catalysed by CDP-diacylglycerol---glycerol-3-phosphate 3-phosphatidyltransferase: N234_14485.
Phosphatidylglycerophosphate <=> Phosphatidylglycerol. Phosphatidylglycerophosphate + H2O <=> Phosphatidylglycerol + Orthophosphate (R02029, EC 3.1.3.27). Catalysed by phosphatidylglycerophosphatase A: N234_17930.
Cardiolipin <=> Phosphatidylglycerol. 2 Phosphatidylglycerol <=> Cardiolipin + Glycerol (R07390, EC 2.7.8.-). Catalysed by cardiolipin synthase A/B: N234_02220, N234_18815, N234_27395, N234_32615, N234_33015.
Cardiolipin <=> Phosphatidylglycerol. Phosphatidylglycerol + Phosphatidylethanolamine <=> Cardiolipin + Ethanolamine (R11062, EC 2.7.8.-). Catalysed by cardiolipin synthase C: N234_26610, N234_33855.
D-Glucose 6-phosphate <=> D-Glucose. ATP + D-Glucose <=> ADP + D-Glucose 6-phosphate (R00299, EC 2.7.1.2). Catalysed by glucokinase: N234_34320.
D-Glucose 6-phosphate <=> D-Fructose 6-phosphate (R00771, EC 5.3.1.9). Catalysed by glucose-6-phosphate isomerase: N234_07495, N234_28965.
D-Ornithine <=> 5-Amino-2-oxopentanoic acid. D-Ornithine + 2-Oxo acid <=> 5-Amino-2-oxopentanoic acid + D-Amino acid (R02459, EC 2.6.1.21). Catalysed by D-alanine transaminase: N234_14370.
Glutathione <=> Cys-Gly. Glutathione + H2O <=> Cys-Gly + L-Glutamate (R00494, EC 3.4.19.13). Catalysed by gamma-glutamyltranspeptidase / glutathione hydrolase: N234_05165, N234_15675, N234_22765, N234_30575.
Cys-Gly <=> Glycine + L-Cysteine. Cys-Gly + H2O <=> L-Cysteine + Glycine (R00899, EC 3.4.11.1, 3.4.11.2). Catalysed by leucyl aminopeptidase: N234_17045; aminopeptidase N: N234_04675.
Glutathione <=> (5-L-Glutamyl)-L-amino acid. Glutathione + L-Amino acid <=> Cys-Gly + (5-L-Glutamyl)-L-amino acid (R01262, EC 2.3.2.2). Catalysed by gamma-glutamyltranspeptidase / glutathione hydrolase: N234_05165, N234_15675, N234_22765, N234_30575.
Glutathione <=> R-S-Glutathione. RX + Glutathione <=> Halide + R-S-Glutathione (R03522, EC 2.5.1.18). Catalysed by glutathione S-transferase: N234_00200, N234_00670, N234_01055, N234_05190, N234_12380, N234_15060, N234_16175, N234_17785, N234_24660, N234_34135.
R-S-Glutathione <=> R-S-Cysteinylglycine. R-S-Glutathione + H2O <=> R-S-Cysteinylglycine + L-Glutamate (R03916, EC 2.3.2.2). Catalysed by gamma-glutamyltranspeptidase / glutathione hydrolase: N234_05165, N234_15675, N234_22765, N234_30575.
R-S-Cysteinylglycine <=> S-Substituted L-cysteine. R-S-Cysteinylglycine + H2O <=> S-Substituted L-cysteine + Glycine (R04951, EC 3.4.11.1, 3.4.11.2). Catalysed by leucyl aminopeptidase: N234_17045; aminopeptidase N: N234_04675.
Glutathione disulfide <=> Glutathione. 2 Glutathione + NADP+ <=> Glutathione disulfide + NADPH + H+ (R00115, EC 1.8.1.7). Catalysed by glutathione reductase (NADPH): N234_20810, N234_23860.
Glutathione <=> 5-Oxoproline + Cys-Gly. Glutathione <=> Cys-Gly + 5-Oxoproline (R11861, EC 4.3.2.7). Catalysed by glutathione-specific gamma-glutamylcyclotransferase: N234_15735.
Glutathione disulfide <=> Glutathione. Hydrogen peroxide + 2 Glutathione <=> Glutathione disulfide + 2 H2O (R00274, EC 1.11.1.9). Catalysed by glutathione peroxidase: N234_00195, N234_17665.
Glutathione disulfide <=> Glutathione. 2 Glutathione + ROOH <=> Glutathione disulfide + H2O + ROH (R12578, EC 1.11.1.27). Catalysed by glutathione-dependent peroxiredoxin: N234_26545, N234_30795; glutaredoxin/glutathione-dependent peroxiredoxin: N234_18435.
L-Fucose <=> L-Fucono-1,5-lactone. L-Fucose + NAD+ <=> L-Fucono-1,5-lactone + NADH + H+ (R08926, EC 1.1.1.122). Catalysed by D-threo-aldose 1-dehydrogenase: N234_22665.
Nitroalkane <=> Nitrite. Ethylnitronate + Oxygen + Reduced FMN <=> Acetaldehyde + Nitrite + FMN + H2O (R00025, EC 1.13.12.16). Catalysed by nitronate monooxygenase: N234_01335, N234_06170, N234_06185, N234_09525, N234_21990, N234_29180, N234_33135, N234_36070.
Peptide <=> L-Proline. Peptide + H2O <=> L-Proline + Peptide (R00135, EC 3.4.11.5). Catalysed by proline iminopeptidase: N234_11900, N234_34140.
(R)-Malate <=> Pyruvate. (R)-Malate + NAD+ <=> Pyruvate + CO2 + NADH + H+ (R00215, EC 1.1.1.83). Catalysed by tartrate dehydrogenase/decarboxylase / D-malate dehydrogenase: N234_02300, N234_22985.
(R,R)-Tartaric acid <=> Oxaloacetate. (R,R)-Tartaric acid <=> Oxaloacetate + H2O (R00339, EC 4.2.1.32). Catalysed by L(+)-tartrate dehydratase alpha subunit: N234_26045; L(+)-tartrate dehydratase beta subunit: N234_26050.
4-Carboxy-4-hydroxy-2-oxoadipate <=> Oxaloacetate. 4-Carboxy-4-hydroxy-2-oxoadipate <=> Oxaloacetate + Pyruvate (R00350, EC 4.1.3.17). Catalysed by 4-hydroxy-4-methyl-2-oxoglutarate aldolase: N234_26325, N234_28990, N234_29045, N234_29335, N234_29380.
4-Hydroxy-2-oxoglutarate <=> Glyoxylate. 4-Hydroxy-2-oxoglutarate <=> Pyruvate + Glyoxylate (R00470, EC 4.1.3.42). Catalysed by 2-dehydro-3-deoxyphosphogluconate aldolase / (4S)-4-hydroxy-2-oxoglutarate aldolase: N234_27180.
L-Asparagine <=> L-Aspartate. L-Asparagine + H2O <=> L-Aspartate + Ammonia (R00485, EC 3.5.1.1, 3.5.1.38). Catalysed by L-asparaginase: N234_13245; glutamin-(asparagin-)ase: N234_11060; L-asparaginase / beta-aspartyl-peptidase: N234_11730.
Nitrile <=> Ammonia. Nitrile + 2 H2O <=> Carboxylate + Ammonia (R00540, EC 3.5.5.1). Catalysed by nitrilase: N234_03085, N234_09732, N234_21500, N234_30720, N234_36065.
L-Asparagine <=> L-Aspartate. ATP + L-Aspartate + L-Glutamine + H2O <=> AMP + Diphosphate + L-Asparagine + L-Glutamate (R00578, EC 6.3.5.4). Catalysed by asparagine synthase (glutamine-hydrolysing): N234_26165.
ITP <=> IMP. ITP + H2O <=> IMP + Diphosphate (R00720, EC 3.6.1.66). Catalysed by XTP/dITP diphosphohydrolase: N234_04450.
ITP <=> IDP. ATP + IDP <=> ADP + ITP (R00722, EC 2.7.4.6). Catalysed by nucleoside-diphosphate kinase: N234_13695.
Ethanol <=> Acetaldehyde. Ethanol + NAD+ <=> Acetaldehyde + NADH + H+ (R00754, EC 1.1.1.1). Catalysed by S-(hydroxymethyl)glutathione dehydrogenase / alcohol dehydrogenase: N234_09210, N234_25585, N234_27135, N234_33850; alcohol dehydrogenase, propanol-preferring: N234_08475, N234_31415.
P1,P4-Bis(5'-uridyl) tetraphosphate <=> UTP. P1,P4-Bis(5'-uridyl) tetraphosphate + H2O <=> UTP + UMP (R00969, EC 3.6.1.17). Catalysed by bis(5'-nucleosidyl)-tetraphosphatase: N234_36275.
ADP-ribose <=> D-Ribose 5-phosphate. ADP-ribose + H2O <=> AMP + D-Ribose 5-phosphate (R01054, EC 3.6.1.13, 3.6.1.-). Catalysed by ADP-ribose diphosphatase: N234_05005.
Butanal <=> Butanoyl-CoA. Butanal + CoA + NAD+ <=> Butanoyl-CoA + NADH + H+ (R01172, EC 1.2.1.10). Catalysed by acetaldehyde dehydrogenase: N234_08165, N234_12200, N234_23025, N234_29160, N234_34810.
P1,P4-Bis(5'-guanosyl) tetraphosphate <=> GTP. P1,P4-Bis(5'-guanosyl) tetraphosphate + H2O <=> GTP + GMP (R01232, EC 3.6.1.17). Catalysed by bis(5'-nucleosidyl)-tetraphosphatase: N234_36275.
O-Acetyl-L-homoserine <=> L-Homocysteine. O-Acetyl-L-homoserine + Hydrogen sulfide <=> L-Homocysteine + Acetate (R01287, EC 2.5.1.49). Catalysed by O-acetylhomoserine (thiol)-lyase: N234_06520.
Phenyllactate <=> Phenylpyruvate. Phenyllactate + NAD+ <=> Phenylpyruvate + NADH + H+ (R01370, EC 1.1.1.237). Catalysed by hydroxycarboxylate dehydrogenase B: N234_10685.
Phenyllactate <=> Phenylpyruvate. Phenyllactate + NADP+ <=> Phenylpyruvate + NADPH + H+ (R01371, EC 1.1.1.237). Catalysed by hydroxycarboxylate dehydrogenase B: N234_10685.
Acyl-[acyl-carrier protein] <=> trans-2,3-Dehydroacyl-[acyl-carrier protein]. Acyl-[acyl-carrier protein] + NADP+ <=> trans-2,3-Dehydroacyl-[acyl-carrier protein] + NADPH + H+ (R01404, EC 1.3.1.10). Catalysed by enoyl-[acyl-carrier protein] reductase I: N234_03370, N234_13915.
5-Methylcytosine <=> Thymine. 5-Methylcytosine + H2O <=> Thymine + Ammonia (R01411, EC 3.5.4.1). Catalysed by cytosine/creatinine deaminase: N234_05820, N234_29760.
Cob(I)alamin <=> Cobamide coenzyme. ATP + Cob(I)alamin <=> Triphosphate + Cobamide coenzyme (R01492, EC 2.5.1.17). Catalysed by cob(I)alamin adenosyltransferase: N234_17605; cob(I)alamin adenosyltransferase: N234_16940.
Deoxycytidine <=> dCMP. dCMP + H2O <=> Deoxycytidine + Orthophosphate (R01664, EC 3.1.3.5). Catalysed by 5'/3'-nucleotidase: N234_13735.
Pyridoxal <=> Pyridoxamine. Pyridoxamine + H2O + Oxygen <=> Pyridoxal + Ammonia + Hydrogen peroxide (R01710, EC 1.4.3.5). Catalysed by pyridoxamine 5'-phosphate oxidase: N234_15785.
Pyridoxal <=> Pyridoxine. Pyridoxine + Oxygen <=> Pyridoxal + Hydrogen peroxide (R01711, EC 1.4.3.5). Catalysed by pyridoxamine 5'-phosphate oxidase: N234_15785.
(R)-S-Lactoylglutathione <=> (R)-Lactate. (R)-S-Lactoylglutathione + H2O <=> Glutathione + (R)-Lactate (R01736, EC 3.1.2.6). Catalysed by hydroxyacylglutathione hydrolase: N234_08875, N234_14105, N234_20010.
2-Keto-D-gluconic acid <=> D-Gluconic acid. D-Gluconic acid + NADP+ <=> 2-Keto-D-gluconic acid + NADPH + H+ (R01739, EC 1.1.1.215). Catalysed by glyoxylate/hydroxypyruvate/2-ketogluconate reductase: N234_14695.
O-Acetyl-L-homoserine <=> L-Homoserine. Acetyl-CoA + L-Homoserine <=> CoA + O-Acetyl-L-homoserine (R01776, EC 2.3.1.31). Catalysed by homoserine O-acetyltransferase/O-succinyltransferase: metX.
O-Acetyl-L-homoserine <=> L-Homocysteine. O-Acetyl-L-homoserine + Thiosulfate + Thioredoxin + H+ <=> L-Homocysteine + Sulfite + Thioredoxin disulfide + Acetate (R02026). Catalysed by O-acetylhomoserine (thiol)-lyase: N234_06520.
Imidazole-4-acetaldehyde <=> Imidazole-4-acetate. Imidazole-4-acetaldehyde + NAD+ + H2O <=> Imidazole-4-acetate + NADH + H+ (R04065, EC 1.2.1.3). Catalysed by aldehyde dehydrogenase (NAD+): N234_03770, N234_11175, N234_12630, N234_23300, N234_29465, N234_36370.
N-Methylhistamine <=> Methylimidazole acetaldehyde. N-Methylhistamine + H2O + Oxygen <=> Methylimidazole acetaldehyde + Ammonia + Hydrogen peroxide (R04674, EC 1.4.3.4). Catalysed by monoamine oxidase: N234_34470, N234_34540.
(S)-Lactaldehyde <=> Methylglyoxal. (S)-Lactaldehyde + NAD+ <=> Methylglyoxal + NADH + H+ (R10715, EC 1.1.1.6). Catalysed by glycerol dehydrogenase: N234_11310.
Nicotinamide-beta-riboside <=> Nicotinamide D-ribonucleotide. Nicotinamide D-ribonucleotide + H2O <=> Nicotinamide-beta-riboside + Orthophosphate (R02323, EC 3.1.3.5). Catalysed by 5'/3'-nucleotidase: N234_13735.
Nicotinamide D-ribonucleotide <=> NAD+. ATP + Nicotinamide D-ribonucleotide <=> Diphosphate + NAD+ (R00137, EC 2.7.7.18). Catalysed by nicotinate-nucleotide adenylyltransferase: N234_04265.
Nicotinamide D-ribonucleotide <=> Nicotinate D-ribonucleotide. Nicotinamide D-ribonucleotide + H2O <=> Nicotinate D-ribonucleotide + Ammonia (R02322, EC 3.5.1.42). Catalysed by nicotinamide-nucleotide amidase: N234_17935.
2,4-Diketo-3-deoxy-L-fuconate <=> (S)-Lactate. 2,4-Diketo-3-deoxy-L-fuconate + H2O <=> (S)-Lactate + Pyruvate (R10691, EC 3.7.1.26). Catalysed by 2,4-didehydro-3-deoxy-L-rhamnonate hydrolase: N234_00235.
Deoxyuridine <=> dUMP. dUMP + H2O <=> Deoxyuridine + Orthophosphate (R02102, EC 3.1.3.5). Catalysed by 5'/3'-nucleotidase: N234_13735.
Deoxyuridine <=> Uracil. Deoxyuridine + Orthophosphate <=> Uracil + 2-Deoxy-D-ribose 1-phosphate (R02484, EC 2.4.2.4). Catalysed by thymidine phosphorylase: N234_08560.
(R)-Lactaldehyde <=> Methylglyoxal. (R)-Lactaldehyde + NAD+ <=> Methylglyoxal + NADH + H+ (R02527, EC 1.1.1.79). Catalysed by glyoxylate/hydroxypyruvate reductase: N234_00715, N234_12430, N234_22870.
(R)-S-Lactoylglutathione <=> Methylglyoxal. (R)-S-Lactoylglutathione <=> Glutathione + Methylglyoxal (R02530, EC 4.4.1.5). Catalysed by lactoylglutathione lyase: N234_02500.
2-Keto-D-gluconic acid <=> 6-Phospho-2-dehydro-D-gluconate. ATP + 2-Keto-D-gluconic acid <=> ADP + 6-Phospho-2-dehydro-D-gluconate (R02658, EC 2.7.1.13). Catalysed by dehydrogluconokinase: N234_30540.
6-Phospho-2-dehydro-D-gluconate <=> 6-Phospho-D-gluconate. 6-Phospho-D-gluconate + NAD+ <=> 6-Phospho-2-dehydro-D-gluconate + NADH + H+ (R02032, EC 1.1.1.43). Catalysed by phosphogluconate 2-dehydrogenase: N234_30545.
6-Phospho-2-dehydro-D-gluconate <=> 6-Phospho-D-gluconate. 6-Phospho-D-gluconate + NADP+ <=> 6-Phospho-2-dehydro-D-gluconate + NADPH + H+ (R02034, EC 1.1.1.43). Catalysed by phosphogluconate 2-dehydrogenase: N234_30545.
beta-D-Fructose 6-phosphate <=> alpha-D-Glucose 6-phosphate. alpha-D-Glucose 6-phosphate <=> beta-D-Fructose 6-phosphate (R02740, EC 5.3.1.9). Catalysed by glucose-6-phosphate isomerase: N234_07495, N234_28965.
3-Oxoacyl-[acyl-carrier protein] <=> (3R)-3-Hydroxyacyl-[acyl-carrier protein]. (3R)-3-Hydroxyacyl-[acyl-carrier protein] + NADP+ <=> 3-Oxoacyl-[acyl-carrier protein] + NADPH + H+ (R02767, EC 1.1.1.100). Catalysed by 3-oxoacyl-[acyl-carrier protein] reductase: fabG, N234_04365, N234_06380, N234_14605, N234_17975, N234_21385, N234_21870, N234_22395, N234_27635, N234_34565, N234_35185, N234_35190, N234_36645, N234_37195.
(3R)-3-Hydroxyacyl-[acyl-carrier protein] <=> trans-2,3-Dehydroacyl-[acyl-carrier protein]. (3R)-3-Hydroxyacyl-[acyl-carrier protein] <=> trans-2,3-Dehydroacyl-[acyl-carrier protein] + H2O (R10208, EC 4.2.1.59). Catalysed by 3-hydroxyacyl-[acyl-carrier-protein] dehydratase: fabZ.
UDP-N-acetylmuramoyl-L-alanine <=> UDP-N-acetylmuramoyl-L-alanyl-D-glutamate. ATP + UDP-N-acetylmuramoyl-L-alanine + D-Glutamate <=> ADP + Orthophosphate + UDP-N-acetylmuramoyl-L-alanyl-D-glutamate (R02783, EC 6.3.2.9). Catalysed by UDP-N-acetylmuramoylalanine--D-glutamate ligase: murD (N234_18475).
UDP-N-acetylmuramoyl-L-alanyl-gamma-D-glutamyl-L-lysine <=> UDPMurNAc(oyl-L-Ala-D-gamma-Glu-L-Lys-D-Ala-D-Ala). ATP + UDP-N-acetylmuramoyl-L-alanyl-gamma-D-glutamyl-L-lysine + D-Alanyl-D-alanine <=> ADP + Orthophosphate + UDPMurNAc(oyl-L-Ala-D-gamma-Glu-L-Lys-D-Ala-D-Ala) (R04573, EC 6.3.2.10). Catalysed by UDP-N-acetylmuramoyl-tripeptide--D-alanyl-D-alanine ligase: N234_18485.
UDPMurNAc(oyl-L-Ala-D-gamma-Glu-L-Lys-D-Ala-D-Ala) <=> MurAc(oyl-L-Ala-D-gamma-Glu-L-Lys-D-Ala-D-Ala)-diphospho-undecaprenol. UDPMurNAc(oyl-L-Ala-D-gamma-Glu-L-Lys-D-Ala-D-Ala) + di-trans,poly-cis-Undecaprenyl phosphate <=> UMP + MurAc(oyl-L-Ala-D-gamma-Glu-L-Lys-D-Ala-D-Ala)-diphospho-undecaprenol (R05629, EC 2.7.8.13). Catalysed by phospho-N-acetylmuramoyl-pentapeptide-transferase: N234_18480.
MurAc(oyl-L-Ala-D-gamma-Glu-L-Lys-D-Ala-D-Ala)-diphospho-undecaprenol <=> Undecaprenyl-diphospho-N-acetylmuramoyl-(N-acetylglucosamine)-L-alanyl-gamma-D-glutamyl-L-lysyl-D-alanyl-D-alanine. MurAc(oyl-L-Ala-D-gamma-Glu-L-Lys-D-Ala-D-Ala)-diphospho-undecaprenol + UDP-N-acetyl-alpha-D-glucosamine <=> Undecaprenyl-diphospho-N-acetylmuramoyl-(N-acetylglucosamine)-L-alanyl-gamma-D-glutamyl-L-lysyl-D-alanyl-D-alanine + UDP (R05662, EC 2.4.1.227). Catalysed by UDP-N-acetylglucosamine--N-acetylmuramyl-(pentapeptide) pyrophosphoryl-undecaprenol N-acetylglucosamine transferase: N234_18465.
P1,P4-Bis(5'-xanthosyl) tetraphosphate <=> XTP. P1,P4-Bis(5'-xanthosyl) tetraphosphate + H2O <=> XTP + Xanthosine 5'-phosphate (R02805, EC 3.6.1.17). Catalysed by bis(5'-nucleosidyl)-tetraphosphatase: N234_36275.
XTP <=> Xanthosine 5'-phosphate. XTP + H2O <=> Xanthosine 5'-phosphate + Diphosphate (R02720, EC 3.6.1.66). Catalysed by XTP/dITP diphosphohydrolase: N234_04450.
5-Hydroxyindoleacetaldehyde <=> Serotonin. Serotonin + H2O + Oxygen <=> 5-Hydroxyindoleacetaldehyde + Ammonia + Hydrogen peroxide (R02908, EC 1.4.3.4). Catalysed by monoamine oxidase: N234_34470, N234_34540.
Pantetheine <=> Pantetheine 4'-phosphate. ATP + Pantetheine <=> ADP + Pantetheine 4'-phosphate (R02971, EC 2.7.1.33). Catalysed by type III pantothenate kinase: N234_00460.

The pathway described above: Metabolic pathways - Ralstonia pickettii DTP0602
KEGG pathway rpj01100
